Valine, leucine, and isoleucine metabolism in an organism or community that the file does not name
Subsystem of NP_bin_27_pep (JianfengLiu1/Biohydrogen_GEMs_iMeta), a genome-scale metabolic model of an organism or community that the file does not name. It holds 15 reactions and 10 genes.
The model file names no subsystems; reactions are grouped by the subsystem or pathway that their identifiers have in BiGG, VMH, KEGG or MetaCyc, so a group may be only a fragment of its pathway.

1. Acetolactate synthase, EC 2.2.1.6
   H+ + 2 Pyruvate → (S)-2-Acetolactate + CO2  (cytosol)
   Genes: NP_bin_27_GM000688 or NP_bin_27_GM001986 or NP_bin_27_GM001987 or (NP_bin_27_GM000688 and NP_bin_27_GM001987) or (NP_bin_27_GM001986 and NP_bin_27_GM001987)

2. Ketol-acid reductoisomerase (2,3-dihydroxy-3-methylbutanoate), EC 1.1.1.383, 1.1.1.86
   (R)-2,3-Dihydroxy-3-methylbutanoate + NADP+ ⇌ (S)-2-Acetolactate + H+ + NADPH  (cytosol)
   Genes: NP_bin_27_GM000141

3. Valine dehydrogenase
   H2O + L-Isoleucine + NAD+ ⇌ (S)-3-Methyl-2-oxopentanoate + H+ + NADH + Ammonium  (cytosol)

4. Isoleucine transaminase, EC 2.6.1.42
   2-Oxoglutarate + L-Isoleucine ⇌ (S)-3-Methyl-2-oxopentanoate + L-Glutamate  (cytosol)
   Genes: NP_bin_27_GM000190

5. Leucine transaminase, EC 2.6.1.42, 2.6.1.6, 2.6.1.67
   2-Oxoglutarate + L-Leucine ⇌ 4-Methyl-2-oxopentanoate + L-Glutamate  (cytosol)
   Genes: NP_bin_27_GM000190

6. Valine transaminase, EC 2.6.1.42, 2.6.1.6
   2-Oxoglutarate + L-Valine ⇌ 3-Methyl-2-oxobutanoate + L-Glutamate  (cytosol)
   Genes: NP_bin_27_GM000190

7. 2-isopropylmalate synthase, EC 2.3.3.13
   3-Methyl-2-oxobutanoate + Acetyl-CoA + H2O → 3-Carboxy-3-hydroxy-4-methylpentanoate + CoA + H+  (cytosol)
   Genes: NP_bin_27_GM000502 or NP_bin_27_GM001988

8. 2-isopropylmalate hydratase, EC 4.2.1.33
   2-Isopropylmaleate + H2O ⇌ 3-Carboxy-3-hydroxy-4-methylpentanoate  (cytosol)
   Genes: NP_bin_27_GM001950

9. 3-isopropylmalate dehydrogenase, EC 1.1.1.85
   3-Carboxy-2-hydroxy-4-methylpentanoate + NAD+ → 3-Carboxy-4-methyl-2-oxopentanoate + H+ + NADH  (cytosol)

10. 2-Oxo-4-methyl-3-carboxypentanoate decarboxylation, EC 1.1.1.85
   3-Carboxy-4-methyl-2-oxopentanoate + H+ → 4-Methyl-2-oxopentanoate + CO2  (cytosol)
   Genes: none (spontaneous)

11. 3-isopropylmalate dehydratase, EC 4.2.1.33
   3-Carboxy-2-hydroxy-4-methylpentanoate ⇌ 2-Isopropylmaleate + H2O  (cytosol)
   Genes: NP_bin_27_GM001950

12. Isovaleryl CoA synthetase
   3-Methylbutanoic acid + ATP + CoA → AMP + Isovaleryl-CoA + Diphosphate  (cytosol)
   Genes: NP_bin_27_GM000692

13. L-threonine deaminase, EC 4.3.1.19
   L-Threonine → 2-Oxobutanoate + Ammonium  (cytosol)
   Genes: NP_bin_27_GM000886

14. 2-aceto-2-hydroxybutanoate synthase, EC 2.2.1.6
   2-Oxobutanoate + H+ + Pyruvate → (S)-2-Aceto-2-hydroxybutanoate + CO2  (cytosol)
   Genes: NP_bin_27_GM000688 or NP_bin_27_GM001986 or NP_bin_27_GM001987 or (NP_bin_27_GM000688 and NP_bin_27_GM001987) or (NP_bin_27_GM001986 and NP_bin_27_GM001987)

15. Ketol-acid reductoisomerase (2-Acetolactate), EC 1.1.1.86
   (S)-2-Aceto-2-hydroxybutanoate + H+ + NADPH ⇌ (R)-2,3-Dihydroxy-3-methylpentanoate + NADP+  (cytosol)
   Genes: NP_bin_27_GM000141